One subsystem of m9-EX_glc__D_e:10.0Context_Model (extrevaro/e-merlin), a genome-scale metabolic model of Escherichia coli str. K-12 substr. MG1655: 3 reactions and 4 genes.
The model file names no subsystems; reactions are grouped by the subsystem or pathway that their identifiers have in BiGG, VMH, KEGG or MetaCyc, so a group may be only a fragment of its pathway.

1. Glutamine synthetase, EC 6.3.1.2
   ATP C10H12N5O13P3 + L-Glutamate + Ammonium => ADP C10H12N5O10P2 + L-Glutamine + H+ + Phosphate  (cytosol)
   Genes: puuA [b1297] or glnA [b3870]

2. Glutamate dehydrogenase (NADP), EC 1.4.1.13, 1.4.1.3, 1.4.1.4
   L-Glutamate + H2O + NADP+ <=> 2-Oxoglutarate + H+ + NADPH + Ammonium  (cytosol)
   Genes: gdhA [b1761]

3. Glutaminase, EC 1.4.1.13, 1.4.7.1, 3.5.1.2
   L-Glutamine + H2O => L-Glutamate + Ammonium  (periplasm)
   Genes: ansB [b2957]

Genes: puuA, glnA, gdhA, ansB

Subsystem: Glutamate metabolism